One subsystem of Path2Models BMID000000142346, a genome-scale metabolic model of Alteromonas macleodii ATCC 27126: 5 reactions and 7 genes.
The model assigns no subsystems; reactions are grouped by the KEGG pathway of their KEGG reaction, so a group may be only a fragment of its pathway. Arrows are two-way because the pipeline did not curate directions.

1. R03898, EC 4.2.1.35
   H2O + citraconate(2-) <=> D-erythro-3-methylmalate(2-)  (intracellular)
   Genes: MASE_04085

2. (2R,3S)-3-methylmalate:NAD+ oxidoreductase, EC 1.1.1.85, 1.1.1.n5
   NADH(2-) + CO(2) + 2-oxobutanoate <=> D-erythro-3-methylmalate(2-) + NAD(+)  (intracellular)
   Genes: MASE_04100

3. (R)-2-Methylmalate hydro-lyase, EC 4.2.1.35
   H2O + citraconate(2-) <=> D-citramalate(2-)  (intracellular)
   Genes: MASE_04085

4. pyruvate:pyruvate acetaldehydetransferase (decarboxylating), EC 2.2.1.6, 4.1.3.18
   H(+) + 2 pyruvate <=> CO(2) + 2-acetyllactate  (intracellular)
   Genes: MASE_01975 or MASE_01980 or MASE_17765

5. Itaconate:CoA ligase (ADP-forming), EC 6.2.1.5
   CoA + itaconate(2-) + ATP <=> itaconyl-CoA(5-) + ADP + phosphate  (intracellular)
   Genes: MASE_09115 or MASE_09120

Genes: MASE_04085, MASE_04100, MASE_01975, MASE_01980, MASE_17765, MASE_09115, MASE_09120

Subsystem: C5-Branched dibasic acid metabolism